One subsystem of AGORA 1.03 Providencia alcalifaciens DSM 30120, a genome-scale metabolic model of Providencia alcalifaciens DSM 30120: 14 reactions and 10 genes.

1. Erythrose 4-phosphate dehydrogenase, EC 1.2.1.72
   D-Erythrose 4-phosphate + H2O + NAD+ <-> 4-Phospho-D-erythronate + 2 H+ + NADH  (cytosol)
   Genes: 520999.6.peg.1641 or 520999.6.peg.251

2. Erythronate 4-phosphate (4per) dehydrogenase, EC 1.1.1.290
   4-Phospho-D-erythronate + NAD+ <-> H+ + NADH + 2-Oxo-3-hydroxy-4-phosphobutanoate  (cytosol)
   Genes: 520999.6.peg.3051

3. O-Phospho-4-hydroxy-L-threonine:2-oxoglutarate aminotransferase, EC 2.6.1.52
   L-glutamate(1-) + 2-Oxo-3-hydroxy-4-phosphobutanoate <-> 2-Oxoglutarate + O-Phospho-4-hydroxy-L-threonine  (cytosol)
   Genes: 520999.6.peg.752

4. 4-Hydroxy-L-threonine synthase, EC 4.2.3, 4.2.3.1
   H2O + O-Phospho-4-hydroxy-L-threonine -> 4-Hydroxy-L-threonine + phosphate  (cytosol)
   Genes: 520999.6.peg.142

5. Pyridoxine 5-phosphate synthase
   1-deoxy-D-xylulose 5-phosphate + NAD+ + O-Phospho-4-hydroxy-L-threonine -> CO2 + 2 H2O + H+ + NADH + Pyridoxine 5-phosphate + phosphate  (cytosol)
   Genes: 520999.6.peg.1555

6. Pyridoxine 5-Phosphate Oxidase
   O2 + Pyridoxine 5-phosphate -> Hydrogen peroxide + Pyridoxal 5-phosphate  (cytosol)
   Genes: 520999.6.peg.2874

7. pyridoxine 5-phosphate oxidase (anaerboic
   NAD+ + Pyridoxine 5-phosphate -> H+ + NADH + Pyridoxal 5-phosphate  (cytosol)
   Genes: 520999.6.peg.2874

8. NAD-dependent threonine 4-phosphate dehydrogenase
   NAD+ + O-Phospho-4-hydroxy-L-threonine <-> 2-Amino-3-oxo-4-phosphonooxybutyrate + H+ + NADH  (cytosol)
   Genes: 520999.6.peg.2059

9. 4-hydroxythreonine-4-phosphate dehydrogenase
   2-Amino-3-oxo-4-phosphonooxybutyrate + H+ -> 3-Amino-2-oxopropyl phosphate + CO2  (cytosol)

10. pyridoxine 5-phosphate synthase
   3-Amino-2-oxopropyl phosphate + 1-deoxy-D-xylulose 5-phosphate -> 2 H2O + H+ + Pyridoxine 5-phosphate + phosphate  (cytosol)
   Genes: 520999.6.peg.1555

11. Pyridoxamine Kinase, EC 2.7.1.35
   ATP + Pyridoxamine -> ADP + H+ + Pyridoxamine 5-phosphate  (cytosol)
   Genes: 520999.6.peg.2744 or 520999.6.peg.2872

12. Pyridoxamine 5-Phosphate Oxidase
   H2O + O2 + Pyridoxamine 5-phosphate -> Hydrogen peroxide + Ammonium + Pyridoxal 5-phosphate  (cytosol)
   Genes: 520999.6.peg.2874

13. Pyridoxal Kinase, EC 2.7.1.35
   ATP + Pyridoxal -> ADP + H+ + Pyridoxal 5-phosphate  (cytosol)
   Genes: 520999.6.peg.2744 or 520999.6.peg.2872

14. Pyridoxine Kinase, EC 2.7.1.35
   ATP + Pyridoxine -> ADP + H+ + Pyridoxine 5-phosphate  (cytosol)
   Genes: 520999.6.peg.2744 or 520999.6.peg.2872

Genes: 520999.6.peg.142, 520999.6.peg.1641, 520999.6.peg.251, 520999.6.peg.752, 520999.6.peg.2874, 520999.6.peg.1555, 520999.6.peg.3051, 520999.6.peg.2059, 520999.6.peg.2744, 520999.6.peg.2872

Subsystem: Vitamin B6 metabolism